chlorosalicylate degradation in an organism or community that the file does not name
Subsystem of Oscillatoria-nigro-viridis (paromita98/RECONSTRUCTION-OF-GENOME-SCALE-METABOLIC-MODEL), a genome-scale metabolic model of an organism or community that the file does not name. It holds 14 reactions and 3 genes.

reaction | equation | compartment | EC | gene rule | PMID
rxn02141_c0: 3-oxoadipate:NAD+ oxidoreductase | H+ + NADH + Maleylacetate → NAD + 3-Oxoadipate | cytosol | 1.3.1.32 | NC_019729_1_153372_151996 or NC_019729_1_3263747_3262245 or NC_019729_1_976264_977718 | -
rxn02142_c0: 3-oxoadipate:NADP+ oxidoreductase | H+ + NADPH + Maleylacetate → NADP + 3-Oxoadipate | cytosol | 1.3.1.32 | NC_019729_1_153372_151996 or NC_019729_1_3263747_3262245 or NC_019729_1_976264_977718 | -
rxn02970_c0: 2-Chloro-2,5-dihydro-5-oxofuran-2-acetate lyase (decyclizing) | 2-Chloro-5-oxo-2,5-dihydrofuran-2-acetate ⇌ H+ + 3-Chloro-cis,cis-muconate | cytosol | 5.5.1.7 | - | -
rxn06910_c0: rxn06910 | 3-Chloro-cis,cis-muconate ⇌ 4-Carboxymethylenebut-2-en-4-olide + Cl- | cytosol | 5.5.1.7 | - | -
rxn03693_c0: rxn03693 | Cl- + trans-2-Chlorodienelactone ⇌ 2,5-Dichloro-cis,cis-muconate | cytosol | 5.5.1.7 | - | -
rxn04649_c0: 2-chloro-2,5-dihydro-5-oxofuran-2-acetate lyase | 2,3,5-Trichloro-cis,cis-muconate ⇌ Cl- + 2,5-Dichloro-carboxymethylenebut-2-en-4-olide | cytosol | 5.5.1.7 | - | -
rxn07169_c0: 2-chloro-2,5-dihydro-5-oxofuran-2-acetate lyase (decyclizing) | 2-Chloro-cis,cis-muconate ⇌ Cl- + trans-4-Carboxymethylenebut-2-en-4-olide | cytosol | 5.5.1.7 | - | -
rxn15997_c0: 2,3,5-trichlorodienelactone lyase (decyclizing) | Tetrachloro-cis,cis-muconate ⇌ Cl- + 2,3,5-Trichlorodienelactone | cytosol | 5.5.1.7 | - | -
rxn16079_c0: chloromuconate cycloisomerase | 3,5-Dichloro-2-methylmuconolactone ⇌ H+ + Cl- + 3-Chloro-2-methyldienelactone | cytosol | 5.5.1.7 | - | -
rxn16083_c0: chloromuconate cycloisomerase | 3,5-Dichloro-2-methylmuconate ⇌ Cl- + 2-Chloro-5-methyl-cis-dienelactone | cytosol | 5.5.1.7 | - | -
rxn03612_c0: 4-Methylmuconolactone lyase (decyclizing) | 4-Methylmuconolactone ⇌ H+ + 3-Methyl-cis,cis-muconate | cytosol | 5.5.1.7 | - | -
rxn07907_c0: 5-fluoromuconolactone lyase (decyclizing) | H+ + 2-Fluoro-cis,cis-muconate → 5-Fluoromuconolactone | cytosol | 5.5.1.7 | - | -
rxn16077_c0: chloromuconate chloromuconate | H+ + 3,5-Dichloro-2-methylmuconate ⇌ 3,5-Dichloro-2-methylmuconolactone | cytosol | 5.5.1.7 | - | -
rxn16086_c0: maleylacetate reductase | H+ + NADH + 5-Methylmaleylacetate → NAD + 2-Methyl-3-oxoadipate | cytosol | 1.3.1.32 | NC_019729_1_153372_151996 or NC_019729_1_3263747_3262245 or NC_019729_1_976264_977718 | -